Lactobacillus fermentum MTCC 8711 (Tjmoutinho/Lactobacillus): Pentose and glucuronate interconversions
Organism: Limosilactobacillus fermentum MTCC 8711
11 reactions and 19 genes.
The model file names no subsystems; reactions are grouped by the subsystem or pathway that their identifiers have in BiGG, VMH, KEGG or MetaCyc, so a group may be only a fragment of its pathway.

1. ATP:D-ribulose 5-phosphotransferase (rxn01114_c), EC 2.7.1.16, 2.7.1.47
   ATP + D-Ribulose <-> ADP + H+ + D-Ribulose5-phosphate  (cytosol)
   Genes: 1366052_._3_._peg_._2528 or 1366052_._3_._peg_._1474

2. D-xylose aldose-ketose-isomerase (rxn01044_c), EC 5.3.1.5
   Xylose <-> D-Lyxulose  (cytosol)
   Genes: 1366052_._3_._peg_._904 or (1366052_._3_._peg_._2717 or 1366052_._3_._peg_._2718 or 1366052_._3_._peg_._917)

3. ATP:D-xylulose 5-phosphotransferase (rxn01199_c), EC 2.7.1.17
   ATP + D-Lyxulose <-> ADP + H+ + D-Xylulose5-phosphate  (cytosol)
   Genes: 1366052_._3_._peg_._905

4. L-ribulose-5-phosphate 4-epimerase (rxn04082_c), EC 5.1.3.4
   L-ribulose-5-phosphate <-> D-Xylulose5-phosphate  (cytosol)
   Genes: 1366052_._3_._peg_._2527

5. UTP:alpha-D-glucose-1-phosphate uridylyltransferase (rxn00213_c), EC 2.7.7.9
   UTP + Glucose-1-phosphate <-> PPi + UDP-glucose  (cytosol)
   Genes: 1366052_._3_._peg_._823

6. 2-Dehydro-3-deoxy-D-gluconate:NAD+ 5-oxidoreductase (rxn01124_c), EC 1.1.1.125, 1.1.1.127
   NAD + 2-keto-3-deoxygluconate <-> NADH + H+ + 2,5-Diketo-3-deoxy-D-gluconate  (cytosol)
   Genes: (1366052_._3_._peg_._2820 or 1366052_._3_._peg_._2821 or 1366052_._3_._peg_._2822) or (1366052_._3_._peg_._2820 or 1366052_._3_._peg_._2821 or 1366052_._3_._peg_._2822)

7. L-Arabitol:NADP+ 1-oxidoreductase (rxn01291_c), EC 1.1.1.21
   NADP + L-Lyxitol <-> NADPH + H+ + L-Arabinose  (cytosol)
   Genes: 1366052_._3_._peg_._1669 or 1366052_._3_._peg_._598

8. L-Arabinose aldose-ketose-isomerase (rxn01292_c), EC 5.3.1.4
   L-Arabinose <-> L-Ribulose  (cytosol)
   Genes: (1366052_._3_._peg_._2523 or 1366052_._3_._peg_._2524) or 1366052_._3_._peg_._884

9. ATP:L-ribulose 5-phosphotransferase (rxn01763_c), EC 2.7.1.16
   ATP + L-Ribulose <-> ADP + H+ + L-ribulose-5-phosphate  (cytosol)
   Genes: 1366052_._3_._peg_._2528

10. L-ribulose-5-phosphate 3-epimerase (rxn02321_c), EC 5.-.-.-, 5.1.3.1, 5.1.3.22
   L-ribulose-5-phosphate <-> L-Xylulose 5-phosphate  (cytosol)
   Genes: 1366052_._3_._peg_._2687

11. L-xylulose 1-phosphate glycolaldehyde-lyase (glycerone-phosphate-forming) (rxn01308_c), EC 4.1.2.19
   L-Xylulose 1-phosphate <-> Glycerone-phosphate + Glycolaldehyde  (cytosol)
   Genes: 1366052_._3_._peg_._2801